One subsystem of filtered-Reactions.tbl (DriesClose/Validation-PaRMMoSaHN), a genome-scale metabolic model of an organism or community that the file does not name: 4 reactions and 4 genes.

1. Ethanol:NADP+ oxidoreductase, EC 1.1.1.2
   NADP + Ethanol <=> H+ + NADPH + Acetaldehyde  (cytosol)
   Genes: EGBHEG_00935 or EGBHEG_03285

2. Glycerol:NADP+ oxidoreductase, EC 1.1.1.21, 1.1.1.139
   NADP + Glycerol <=> H+ + NADPH + D-Glyceraldehyde  (cytosol)
   Genes: EGBHEG_00935 or EGBHEG_01455 or EGBHEG_03285 or EGBHEG_11475

3. indole-3-ethanol:NADP+ oxidoreductase, EC 1.1.1.2
   NADP + Tryptophol <=> H+ + NADPH + Indoleacetaldehyde  (cytosol)
   Genes: EGBHEG_00935 or EGBHEG_03285

4. 6-Hydroxyhexanoate:NADP+ oxidoreductase, EC 1.1.1.2
   NADP + 6-Hydroxyhexanoate <=> H+ + NADPH + 6-Oxohexanoate  (cytosol)
   Genes: EGBHEG_00935 or EGBHEG_03285

Subsystem: erythritol biosynthesis II